Microbial metabolism in diverse environments - Providencia hangzhouensis (part 1 of 2)
KEGG pathway phag01120
Organism: Providencia hangzhouensis (Prokaryotes > Bacteria > Enterobacteria > Providencia)
Derived from the reference map by orthology, which does not show that the pathway is active here.
Class: Pathway map

[Pentose phosphate pathway (Pentose phosphate cycle) (module M00004, complete in this genome)]
Step 1: beta-D-Glucose 6-phosphate <=> D-Glucono-1,5-lactone 6-phosphate. beta-D-Glucose 6-phosphate + NADP+ <=> D-Glucono-1,5-lactone 6-phosphate + NADPH + H+ (R02736, EC 1.1.1.363, 1.1.1.49). Catalysed by glucose-6-phosphate 1-dehydrogenase: zwf (PZ638_11445). Alternatively: beta-D-Glucose 6-phosphate + NAD+ <=> D-Glucono-1,5-lactone 6-phosphate + NADH + H+ (R10907, EC 1.1.1.363). Catalysed by glucose-6-phosphate 1-dehydrogenase: zwf.
Step 2: D-Glucono-1,5-lactone 6-phosphate <=> 6-Phospho-D-gluconate. D-Glucono-1,5-lactone 6-phosphate + H2O <=> 6-Phospho-D-gluconate (R02035, EC 3.1.1.31). Catalysed by 6-phosphogluconolactonase: pgl (PZ638_15025).
Step 3: 6-Phospho-D-gluconate <=> D-Ribulose 5-phosphate. 6-Phospho-D-gluconate + NADP+ <=> D-Ribulose 5-phosphate + CO2 + NADPH + H+ (R01528, EC 1.1.1.44). Catalysed by 6-phosphogluconate dehydrogenase: gndA (PZ638_14710). Alternatively: 6-Phospho-D-gluconate + NAD+ <=> D-Ribulose 5-phosphate + CO2 + NADH + H+ (R10221, EC 1.1.1.343). Catalysed by 6-phosphogluconate dehydrogenase: gndA.
Step 4: D-Ribulose 5-phosphate <=> D-Xylulose 5-phosphate (R01529, EC 5.1.3.1). Catalysed by ribulose-phosphate 3-epimerase: rpe (PZ638_00410).
Step 5: From the product of step 3: D-Ribulose 5-phosphate <=> D-Ribose 5-phosphate. D-Ribose 5-phosphate <=> D-Ribulose 5-phosphate (R01056, EC 5.3.1.6). Catalysed by ribose 5-phosphate isomerase A: rpiA (PZ638_06340); ribose 5-phosphate isomerase B: rpiB (PZ638_12715).
Step 6: D-Ribose 5-phosphate + D-Xylulose 5-phosphate <=> Sedoheptulose 7-phosphate + D-Glyceraldehyde 3-phosphate. Sedoheptulose 7-phosphate + D-Glyceraldehyde 3-phosphate <=> D-Ribose 5-phosphate + D-Xylulose 5-phosphate (R01641, EC 2.2.1.1). Catalysed by transketolase: tkt (PZ638_03810), tkt (PZ638_12720).
Step 7: Sedoheptulose 7-phosphate + D-Glyceraldehyde 3-phosphate <=> D-Erythrose 4-phosphate + D-Fructose 6-phosphate (R08575, EC 2.2.1.2). Catalysed by transaldolase: tal (PZ638_03205).
Step 8: D-Erythrose 4-phosphate + D-Xylulose 5-phosphate <=> D-Fructose 6-phosphate + D-Glyceraldehyde 3-phosphate. D-Fructose 6-phosphate + D-Glyceraldehyde 3-phosphate <=> D-Erythrose 4-phosphate + D-Xylulose 5-phosphate (R01067, EC 2.2.1.1). Catalysed by transketolase: tkt.
Step 9: D-Fructose 6-phosphate <=> alpha-D-Glucose 6-phosphate. alpha-D-Glucose 6-phosphate <=> D-Fructose 6-phosphate (R13199, EC 5.3.1.9). Catalysed by glucose-6-phosphate isomerase: pgi (PZ638_01980).
Step 10: alpha-D-Glucose 6-phosphate <=> beta-D-Glucose 6-phosphate (R02739, EC 5.1.3.15, 5.3.1.9). Catalysed by glucose-6-phosphate 1-epimerase: PZ638_10115; glucose-6-phosphate isomerase: pgi.

[Phenylacetate degradation, phenylaxetate => acetyl-CoA/succinyl-CoA (module M00878, complete in this genome)]
Step 1: Phenylacetic acid <=> Phenylacetyl-CoA. ATP + Phenylacetic acid + CoA <=> AMP + Diphosphate + Phenylacetyl-CoA (R02539, EC 6.2.1.30). Catalysed by phenylacetate-CoA ligase: paaK (PZ638_00850).
Step 2: Phenylacetyl-CoA <=> 2-(1,2-Epoxy-1,2-dihydrophenyl)acetyl-CoA. Phenylacetyl-CoA + Oxygen + NADPH + H+ <=> 2-(1,2-Epoxy-1,2-dihydrophenyl)acetyl-CoA + H2O + NADP+ (R09838, EC 1.14.13.149). Catalysed by ring-1,2-phenylacetyl-CoA epoxidase subunit PaaA: paaA (PZ638_00900); ring-1,2-phenylacetyl-CoA epoxidase subunit PaaB: paaB (PZ638_00895); ring-1,2-phenylacetyl-CoA epoxidase subunit PaaC: paaC (PZ638_00890); ring-1,2-phenylacetyl-CoA epoxidase subunit PaaD: paaD (PZ638_00885); ring-1,2-phenylacetyl-CoA epoxidase subunit PaaE: paaE (PZ638_00880).
Step 3: 2-(1,2-Epoxy-1,2-dihydrophenyl)acetyl-CoA <=> 2-Oxepin-2(3H)-ylideneacetyl-CoA (R09837, EC 5.3.3.18). Catalysed by 2-(1,2-epoxy-1,2-dihydrophenyl)acetyl-CoA isomerase: paaG (PZ638_00870).
Step 4: 2-Oxepin-2(3H)-ylideneacetyl-CoA <=> 3-Oxo-5,6-dehydrosuberyl-CoA semialdehyde. 2-Oxepin-2(3H)-ylideneacetyl-CoA + H2O <=> 3-Oxo-5,6-dehydrosuberyl-CoA semialdehyde (R09836, EC 3.3.2.12). Catalysed by oxepin-CoA hydrolase / 3-oxo-5,6-dehydrosuberyl-CoA semialdehyde dehydrogenase: paaZ (PZ638_00905).
Step 5: 3-Oxo-5,6-dehydrosuberyl-CoA semialdehyde <=> 3-Oxo-5,6-dehydrosuberyl-CoA. 3-Oxo-5,6-dehydrosuberyl-CoA semialdehyde + NADP+ + H2O <=> 3-Oxo-5,6-dehydrosuberyl-CoA + NADPH + H+ (R09820, EC 1.2.1.91). Catalysed by oxepin-CoA hydrolase / 3-oxo-5,6-dehydrosuberyl-CoA semialdehyde dehydrogenase: paaZ.
Step 6: 3-Oxo-5,6-dehydrosuberyl-CoA <=> 5-Carboxy-2-pentenoyl-CoA. 3-Oxo-5,6-dehydrosuberyl-CoA + CoA <=> 5-Carboxy-2-pentenoyl-CoA + Acetyl-CoA (R09839, EC 2.3.1.223). Catalysed by 3-oxo-5,6-didehydrosuberyl-CoA/3-oxoadipyl-CoA thiolase: pcaF (PZ638_00855); 2-(1,2-epoxy-1,2-dihydrophenyl)acetyl-CoA isomerase: paaG.
Step 7: 5-Carboxy-2-pentenoyl-CoA <=> (3S)-3-Hydroxyadipyl-CoA. 5-Carboxy-2-pentenoyl-CoA + H2O <=> (3S)-3-Hydroxyadipyl-CoA (R06942, EC 4.2.1.17). Catalysed by enoyl-CoA hydratase: paaF (PZ638_00875); 3-hydroxyacyl-CoA dehydrogenase / enoyl-CoA hydratase / 3-hydroxybutyryl-CoA epimerase: fadJ (PZ638_07875); 3-hydroxyacyl-CoA dehydrogenase / enoyl-CoA hydratase / 3-hydroxybutyryl-CoA epimerase / enoyl-CoA isomerase: fadB (PZ638_02765).
Step 8: (3S)-3-Hydroxyadipyl-CoA <=> 3-Oxoadipyl-CoA. (3S)-3-Hydroxyadipyl-CoA + NAD+ <=> 3-Oxoadipyl-CoA + NADH + H+ (R06941, EC 1.1.1.157, 1.1.1.35). Catalysed by 3-hydroxybutyryl-CoA dehydrogenase: PZ638_00865; 3-hydroxyacyl-CoA dehydrogenase / enoyl-CoA hydratase / 3-hydroxybutyryl-CoA epimerase: fadJ; 3-hydroxyacyl-CoA dehydrogenase / enoyl-CoA hydratase / 3-hydroxybutyryl-CoA epimerase / enoyl-CoA isomerase: fadB.
Step 9: 3-Oxoadipyl-CoA <=> Succinyl-CoA. Succinyl-CoA + Acetyl-CoA <=> CoA + 3-Oxoadipyl-CoA (R00829, EC 2.3.1.16, 2.3.1.174). Catalysed by acetyl-CoA acyltransferase: fadA (PZ638_02760), fadI (PZ638_07870); 3-oxo-5,6-didehydrosuberyl-CoA/3-oxoadipyl-CoA thiolase: pcaF.

[Methylcitrate cycle (module M00982, complete in this genome)]
Step 1: Oxaloacetate + Propanoyl-CoA <=> 2-Methylcitrate. 2-Methylcitrate + CoA <=> Propanoyl-CoA + Oxaloacetate + H2O (R00931, EC 2.3.3.5). Catalysed by 2-methylcitrate synthase: prpC (PZ638_06505).
Step 2: 2-Methylcitrate <=> 2-Methyl-trans-aconitate. Reaction R11263. No gene is listed for this step.
Step 3: 2-Methyl-trans-aconitate <=> (Z)-But-2-ene-1,2,3-tricarboxylate. Reaction R11264. No gene is listed for this step.
- Alternative to steps 2-3: 2-Methylcitrate <=> (Z)-But-2-ene-1,2,3-tricarboxylate. 2-Methylcitrate <=> (Z)-But-2-ene-1,2,3-tricarboxylate + H2O (R04424, EC 4.2.1.79). Catalysed by 2-methylcitrate dehydratase: PZ638_06500.
Step 4: (Z)-But-2-ene-1,2,3-tricarboxylate <=> (2S,3R)-3-Hydroxybutane-1,2,3-tricarboxylate. (2S,3R)-3-Hydroxybutane-1,2,3-tricarboxylate <=> (Z)-But-2-ene-1,2,3-tricarboxylate + H2O (R04425, EC 4.2.1.99). Catalysed by aconitate hydratase 2 / 2-methylisocitrate dehydratase: acnB (PZ638_06305); aconitate hydratase A / 2-methylisocitrate dehydratase: acnA (PZ638_10405).
Step 5: (2S,3R)-3-Hydroxybutane-1,2,3-tricarboxylate <=> Succinate. (2S,3R)-3-Hydroxybutane-1,2,3-tricarboxylate <=> Pyruvate + Succinate (R00409, EC 4.1.3.30). Catalysed by isocitrate/methylisocitrate lyase: aceA (PZ638_01920); methylisocitrate lyase: prpB (PZ638_06510).
Step 6: Succinate <=> Fumarate. Quinone + Succinate <=> Hydroquinone + Fumarate (R02164, EC 1.3.5.1). Catalysed by succinate dehydrogenase flavoprotein subunit: sdhA (PZ638_15270); succinate dehydrogenase iron-sulfur subunit: PZ638_15265; succinate dehydrogenase cytochrome b subunit: sdhC (PZ638_15280); succinate dehydrogenase membrane anchor subunit: sdhD (PZ638_15275); succinate dehydrogenase flavoprotein subunit: frdA (PZ638_17355); succinate dehydrogenase iron-sulfur subunit: PZ638_17360; succinate dehydrogenase subunit C: frdC (PZ638_17365); succinate dehydrogenase subunit D: frdD (PZ638_17370).
Step 7: Fumarate <=> (S)-Malate. (S)-Malate <=> Fumarate + H2O (R01082, EC 4.2.1.2). Catalysed by fumarate hydratase, class I: PZ638_17745; fumarate hydratase, class II: fumC (PZ638_10535).
Step 8: (S)-Malate <=> Oxaloacetate. (S)-Malate + NAD+ <=> Oxaloacetate + NADH + H+ (R00342, EC 1.1.1.37). Catalysed by malate dehydrogenase: mdh (PZ638_19150). Alternatively: (S)-Malate + Quinone <=> Oxaloacetate + Hydroquinone (R00361, EC 1.1.5.4). Catalysed by malate dehydrogenase (quinone): mqo (PZ638_19240).

[Homoprotocatechuate degradation, homoprotocatechuate => 2-oxohept-3-enedioate (module M00533, complete in this genome)]
Step 1: 3,4-Dihydroxyphenylacetate <=> 2-Hydroxy-5-carboxymethylmuconate semialdehyde. 3,4-Dihydroxyphenylacetate + Oxygen <=> 2-Hydroxy-5-carboxymethylmuconate semialdehyde (R03303, EC 1.13.11.15). Catalysed by 3,4-dihydroxyphenylacetate 2,3-dioxygenase: hpaD (PZ638_03995).
Step 2: 2-Hydroxy-5-carboxymethylmuconate semialdehyde <=> 5-Carboxymethyl-2-hydroxymuconate. 2-Hydroxy-5-carboxymethylmuconate semialdehyde + NAD+ + H2O <=> 5-Carboxymethyl-2-hydroxymuconate + NADH + H+ (R04418, EC 1.2.1.60). Catalysed by 5-carboxymethyl-2-hydroxymuconic-semialdehyde dehydrogenase: hpaE (PZ638_04000).
Step 3: 5-Carboxymethyl-2-hydroxymuconate <=> 5-Carboxy-2-oxohept-3-enedioate (R04379, EC 5.3.3.10). Catalysed by 5-carboxymethyl-2-hydroxymuconate isomerase: PZ638_03990.
Step 4: 5-Carboxy-2-oxohept-3-enedioate <=> 2-Hydroxyhepta-2,4-dienedioate. 5-Carboxy-2-oxohept-3-enedioate <=> 2-Hydroxyhepta-2,4-dienedioate + CO2 (R04380, EC 4.1.1.68). Catalysed by 5-oxopent-3-ene-1,2,5-tricarboxylate decarboxylase / 2-hydroxyhepta-2,4-diene-1,7-dioate isomerase: PZ638_04005, PZ638_04010.
Step 5: 2-Hydroxyhepta-2,4-dienedioate <=> 2-Oxohept-3-enedioate. 2-Oxohept-3-enedioate <=> 2-Hydroxyhepta-2,4-dienedioate (R04134, EC 5.3.3.-). Catalysed by 5-oxopent-3-ene-1,2,5-tricarboxylate decarboxylase / 2-hydroxyhepta-2,4-diene-1,7-dioate isomerase: PZ638_04005, PZ638_04010.

[Ascorbate degradation, ascorbate => D-xylulose-5P (module M00550, complete in this genome)]
Step 1: Ascorbate <=> L-Ascorbate 6-phosphate. Protein N(pi)-phospho-L-histidine + Ascorbate <=> Protein histidine + L-Ascorbate 6-phosphate (R07671, EC 2.7.1.194). Catalysed by ascorbate PTS system EIIA or EIIAB component: PZ638_07345, PZ638_12775; ascorbate PTS system EIIB component: PZ638_07350, PZ638_12780; ascorbate PTS system EIIC component: PZ638_12785.
Step 2: L-Ascorbate 6-phosphate <=> 3-Dehydro-L-gulonate 6-phosphate. L-Ascorbate 6-phosphate + H2O <=> 3-Dehydro-L-gulonate 6-phosphate (R07677, EC 3.1.1.-). Catalysed by L-ascorbate 6-phosphate lactonase: ulaG (PZ638_07360).
Step 3: 3-Dehydro-L-gulonate 6-phosphate <=> L-Xylulose 5-phosphate. 3-Dehydro-L-gulonate 6-phosphate + H+ <=> L-Xylulose 5-phosphate + CO2 (R07125, EC 4.1.1.85). Catalysed by 3-dehydro-L-gulonate-6-phosphate decarboxylase: PZ638_07335.
Step 4: L-Xylulose 5-phosphate <=> L-Ribulose 5-phosphate. L-Ribulose 5-phosphate <=> L-Xylulose 5-phosphate (R03244, EC 5.1.3.22). Catalysed by L-ribulose-5-phosphate 3-epimerase: PZ638_17930.
Step 5: L-Ribulose 5-phosphate <=> D-Xylulose 5-phosphate (R05850, EC 5.1.3.4). Catalysed by L-ribulose-5-phosphate 4-epimerase: araD (PZ638_17900).

[Entner-Doudoroff pathway, glucose-6P => glyceraldehyde-3P + pyruvate (module M00008, complete in this genome)]
Step 1: beta-D-Glucose 6-phosphate <=> D-Glucono-1,5-lactone 6-phosphate. Reaction R02736 (zwf), as in step 1 of module M00004.
Step 2: D-Glucono-1,5-lactone 6-phosphate <=> 6-Phospho-D-gluconate. Reaction R02035 (pgl), as in step 2 of module M00004.
Step 3: 6-Phospho-D-gluconate <=> 2-Dehydro-3-deoxy-6-phospho-D-gluconate. 6-Phospho-D-gluconate <=> 2-Dehydro-3-deoxy-6-phospho-D-gluconate + H2O (R02036, EC 4.2.1.12). Catalysed by phosphogluconate dehydratase: edd (PZ638_01935).
Step 4: 2-Dehydro-3-deoxy-6-phospho-D-gluconate <=> D-Glyceraldehyde 3-phosphate + Pyruvate (R05605, EC 4.1.2.14). Catalysed by 2-dehydro-3-deoxyphosphogluconate aldolase / (4S)-4-hydroxy-2-oxoglutarate aldolase: PZ638_01930, PZ638_13115.

[Assimilatory sulfate reduction, sulfate => H2S (module M00176, complete in this genome)]
Step 1: Sulfate <=> Adenylyl sulfate. ATP + Sulfate <=> Diphosphate + Adenylyl sulfate (R00529, EC 2.7.7.4). Catalysed by sulfate adenylyltransferase subunit 1: cysN (PZ638_04675); sulfate adenylyltransferase subunit 2: cysD (PZ638_04670).
Step 2: Adenylyl sulfate <=> 3'-Phosphoadenylyl sulfate. ATP + Adenylyl sulfate <=> ADP + 3'-Phosphoadenylyl sulfate (R00509, EC 2.7.1.25). Catalysed by adenylylsulfate kinase: cysC (PZ638_04680).
Step 3: 3'-Phosphoadenylyl sulfate <=> Sulfite. Thioredoxin + 3'-Phosphoadenylyl sulfate <=> Thioredoxin disulfide + Sulfite + Adenosine 3',5'-bisphosphate (R02021, EC 1.8.4.8). Catalysed by phosphoadenosine phosphosulfate reductase: cysH (PZ638_04660).
Step 4: Sulfite <=> Hydrogen sulfide. Hydrogen sulfide + 3 NADP+ + 3 H2O <=> Sulfite + 3 NADPH + 3 H+ (R00858, EC 1.8.1.2). Catalysed by sulfite reductase (NADPH) flavoprotein alpha-component: cysJ (PZ638_04650); sulfite reductase (NADPH) hemoprotein beta-component: cysI (PZ638_04655).

[Phosphate acetyltransferase-acetate kinase pathway, acetyl-CoA => acetate (module M00579, complete in this genome)]
Step 1: Acetyl-CoA <=> Acetyl phosphate. Acetyl-CoA + Orthophosphate <=> CoA + Acetyl phosphate (R00230, EC 2.3.1.8). Catalysed by phosphate acetyltransferase: pta (PZ638_08095); putative phosphotransacetylase: PZ638_17650.
Step 2: Acetyl phosphate <=> Acetate. ATP + Acetate <=> ADP + Acetyl phosphate (R00315, EC 2.7.2.1). Catalysed by acetate kinase: ackA (PZ638_08100).

[Reductive pentose phosphate cycle (Calvin cycle) (module M00165, partly present)]
Step 1: CO2 + D-Ribulose 1,5-bisphosphate <=> 3-Phospho-D-glycerate. Reaction R00024. No gene is listed for this step.
Step 2: 3-Phospho-D-glycerate <=> 3-Phospho-D-glyceroyl phosphate. ATP + 3-Phospho-D-glycerate <=> ADP + 3-Phospho-D-glyceroyl phosphate (R01512, EC 2.7.2.3). Catalysed by phosphoglycerate kinase: pgk (PZ638_03820).
Step 3: 3-Phospho-D-glyceroyl phosphate <=> D-Glyceraldehyde 3-phosphate. D-Glyceraldehyde 3-phosphate + Orthophosphate + NAD+ <=> 3-Phospho-D-glyceroyl phosphate + NADH + H+ (R01061, EC 1.2.1.12). Catalysed by glyceraldehyde 3-phosphate dehydrogenase (phosphorylating): gapA (PZ638_10120).
Step 4: D-Glyceraldehyde 3-phosphate <=> Glycerone phosphate (R01015, EC 5.3.1.1). Catalysed by triosephosphate isomerase (TIM): tpiA (PZ638_20205).
Step 5: D-Glyceraldehyde 3-phosphate + Glycerone phosphate <=> D-Fructose 1,6-bisphosphate. D-Fructose 1,6-bisphosphate <=> Glycerone phosphate + D-Glyceraldehyde 3-phosphate (R01068, EC 4.1.2.13). Catalysed by fructose-bisphosphate aldolase, class II: fbaA (PZ638_03825).
Step 6: D-Fructose 1,6-bisphosphate <=> D-Fructose 6-phosphate. D-Fructose 1,6-bisphosphate + H2O <=> D-Fructose 6-phosphate + Orthophosphate (R00762, EC 3.1.3.11). Catalysed by fructose-1,6-bisphosphatase II: glpX (PZ638_12970); fructose-1,6-bisphosphatase I: fbp (PZ638_19170).
Step 7: D-Fructose 6-phosphate + D-Glyceraldehyde 3-phosphate <=> D-Erythrose 4-phosphate + D-Xylulose 5-phosphate. Reaction R01067 (tkt), as in step 8 of module M00004.
Step 8: D-Erythrose 4-phosphate + Glycerone phosphate <=> Sedoheptulose 1,7-bisphosphate. Sedoheptulose 1,7-bisphosphate <=> Glycerone phosphate + D-Erythrose 4-phosphate (R01829, EC 4.1.2.13). Catalysed by fructose-bisphosphate aldolase, class II: fbaA.
Step 9: From the product of step 7: D-Erythrose 4-phosphate + D-Fructose 6-phosphate <=> Sedoheptulose 7-phosphate + D-Glyceraldehyde 3-phosphate. Reaction R08575 (tal), as in step 7 of module M00004.
Step 10: From the product of step 8: Sedoheptulose 1,7-bisphosphate <=> Sedoheptulose 7-phosphate. Reaction R01845. No gene is listed for this step.
Step 11: Sedoheptulose 7-phosphate + D-Glyceraldehyde 3-phosphate <=> D-Ribose 5-phosphate + D-Xylulose 5-phosphate. Reaction R01641 (tkt), as in step 6 of module M00004.
Step 12: D-Ribose 5-phosphate <=> D-Ribulose 5-phosphate. Reaction R01056 (rpiA, rpiB), as in step 5 of module M00004.
Step 13: From the product of step 11: D-Xylulose 5-phosphate <=> D-Ribulose 5-phosphate. Reaction R01529 (rpe), as in step 4 of module M00004.
Step 14: D-Ribulose 5-phosphate <=> D-Ribulose 1,5-bisphosphate. ATP + D-Ribulose 5-phosphate <=> ADP + D-Ribulose 1,5-bisphosphate (R01523, EC 2.7.1.19). Catalysed by phosphoribulokinase: PZ638_01485.

[Reductive citrate cycle (Arnon-Buchanan cycle) (module M00173, partly present)]
Step 1: Acetyl-CoA <=> Pyruvate. Reaction R01196 or R10866. No gene is listed for this step.
Step 2: Pyruvate <=> Phosphoenolpyruvate. ATP + Pyruvate + H2O <=> AMP + Phosphoenolpyruvate + Orthophosphate (R00199, EC 2.7.9.2). Catalysed by pyruvate, water dikinase: ppsA (PZ638_12380).
Step 3: Phosphoenolpyruvate <=> Oxaloacetate. Orthophosphate + Oxaloacetate <=> H2O + Phosphoenolpyruvate + CO2 (R00345, EC 4.1.1.31). Catalysed by phosphoenolpyruvate carboxylase: ppc (PZ638_20100).
Step 4: Oxaloacetate <=> (S)-Malate. Reaction R00342 (mdh), as in step 8 of module M00982.
Step 5: (S)-Malate <=> Fumarate. Reaction R01082 (PZ638_17745, fumC), as in step 7 of module M00982.
Step 6: Fumarate <=> Succinate. Reaction R02164 (sdhA, PZ638_15265, sdhC, sdhD, frdA, PZ638_17360, frdC, frdD), as in step 6 of module M00982.
Step 7: Succinate <=> Succinyl-CoA. ATP + Succinate + CoA <=> ADP + Orthophosphate + Succinyl-CoA (R00405, EC 6.2.1.5). Catalysed by succinyl-CoA synthetase alpha subunit: sucD (PZ638_15245); succinyl-CoA synthetase beta subunit: sucC (PZ638_15250).
Step 8: Succinyl-CoA <=> 2-Oxoglutarate. Reaction R01197. No gene is listed for this step.
Step 9: 2-Oxoglutarate <=> Isocitrate. Isocitrate + NADP+ <=> 2-Oxoglutarate + CO2 + NADPH + H+ (R00267, EC 1.1.1.42). Catalysed by isocitrate dehydrogenase: icd (PZ638_09170).
Step 10: Isocitrate <=> cis-Aconitate. Isocitrate <=> cis-Aconitate + H2O (R01900, EC 4.2.1.3). Catalysed by aconitate hydratase: acnA; aconitate hydratase 2 / 2-methylisocitrate dehydratase: acnB.
Step 11: cis-Aconitate <=> Citrate. Citrate <=> cis-Aconitate + H2O (R01325, EC 4.2.1.3). Catalysed by aconitate hydratase: acnA; aconitate hydratase 2 / 2-methylisocitrate dehydratase: acnB.
Step 12: Citrate <=> (3S)-Citryl-CoA. Reaction R01322. No gene is listed for this step.
Step 13: (3S)-Citryl-CoA <=> Oxaloacetate + Acetyl-CoA. Reaction R00354. No gene is listed for this step.

[Formaldehyde assimilation, serine pathway (module M00346, partly present)]
Step 1: Glycine <=> L-Serine. 5,10-Methylenetetrahydrofolate + Glycine + H2O <=> Tetrahydrofolate + L-Serine (R00945, EC 2.1.2.1). Catalysed by glycine hydroxymethyltransferase: glyA (PZ638_07440).
Step 2: L-Serine <=> Hydroxypyruvate. Reaction R00588. No gene is listed for this step.
Step 3: Hydroxypyruvate <=> D-Glycerate. D-Glycerate + NAD+ <=> Hydroxypyruvate + NADH + H+ (R01388, EC 1.1.1.29, 1.1.1.81). Catalysed by glycerate dehydrogenase: PZ638_18140; glyoxylate/hydroxypyruvate/2-ketogluconate reductase: PZ638_17960; glyoxylate/hydroxypyruvate reductase: ghrA (PZ638_11630).
Step 4: D-Glycerate <=> 2-Phospho-D-glycerate. D-Glycerate + ATP <=> 2-Phospho-D-glycerate + ADP (R08572, EC 2.7.1.165). Catalysed by glycerate 2-kinase: PZ638_18115, PZ638_18185.
Step 5: 2-Phospho-D-glycerate <=> Phosphoenolpyruvate. 2-Phospho-D-glycerate <=> Phosphoenolpyruvate + H2O (R00658, EC 4.2.1.11). Catalysed by enolase 1/2/3: eno (PZ638_05130).
Step 6: Phosphoenolpyruvate <=> Oxaloacetate. Reaction R00345 (ppc), as in step 3 of module M00173.
Step 7: Oxaloacetate <=> (S)-Malate. Reaction R00342 (mdh), as in step 8 of module M00982.
Step 8: (S)-Malate <=> L-Malyl-CoA. Reaction R01256. No gene is listed for this step.
Step 9: L-Malyl-CoA <=> Glyoxylate. Reaction R00473. No gene is listed for this step.
Step 10: Glyoxylate <=> Glycine. Reaction R00588. No gene is listed for this step.

[Galacturonate degradation, bacteria, galacturonate => pyruvate + glyceraldehyde-3P (module M00631, partly present)]
Step 1: D-Galacturonate <=> D-Tagaturonate. Reaction R01983. No gene is listed for this step.
Step 2: D-Tagaturonate <=> D-Altronate. D-Altronate + NAD+ <=> D-Tagaturonate + NADH + H+ (R02555, EC 1.1.1.58). Catalysed by tagaturonate reductase: PZ638_07490.
Step 3: D-Altronate <=> 2-Dehydro-3-deoxy-D-gluconate. D-Altronate <=> 2-Dehydro-3-deoxy-D-gluconate + H2O (R01540, EC 4.2.1.7). Catalysed by altronate hydrolase: PZ638_14355, PZ638_17865.
Step 4: 2-Dehydro-3-deoxy-D-gluconate <=> 2-Dehydro-3-deoxy-6-phospho-D-gluconate. ATP + 2-Dehydro-3-deoxy-D-gluconate <=> ADP + 2-Dehydro-3-deoxy-6-phospho-D-gluconate (R01541, EC 2.7.1.45). Catalysed by 2-dehydro-3-deoxygluconokinase: PZ638_13110, PZ638_17950.
Step 5: 2-Dehydro-3-deoxy-6-phospho-D-gluconate <=> Pyruvate + D-Glyceraldehyde 3-phosphate. Reaction R05605 (PZ638_01930, PZ638_13115), as in step 4 of module M00008.

[Dissimilatory nitrate reduction, nitrate => ammonia (module M00530, partly present)]
Step 1: Nitrate => Nitrite. Nitrite + Acceptor + H2O <=> Nitrate + Reduced acceptor (R00798, EC 1.7.99.-). Catalysed by nitrate reductase / nitrite oxidoreductase, alpha subunit: PZ638_18160; nitrate reductase / nitrite oxidoreductase, beta subunit: narH (PZ638_18155); nitrate reductase gamma subunit: narI (PZ638_18145); nitrate reductase (cytochrome): napA (PZ638_05750); nitrate reductase (cytochrome), electron transfer subunit: napB (PZ638_05765). Alternatively: Nitrate + Hydroquinone <=> Nitrite + Quinone + H2O (R09497, EC 1.7.5.1). Catalysed by nitrate reductase / nitrite oxidoreductase, alpha subunit: PZ638_18160; nitrate reductase / nitrite oxidoreductase, beta subunit: narH; nitrate reductase gamma subunit: narI. Alternatively: 2 Ferrocytochrome + Nitrate <=> 2 Ferricytochrome + Nitrite + H2O (R03071, EC 1.9.6.1). Catalysed by nitrate reductase (cytochrome): napA.
Step 2: Nitrite <=> Ammonia. Ammonia + 2 H2O + 6 Ferricytochrome c <=> Nitrite + 6 Ferrocytochrome c + 6 H+ (R05712, EC 1.7.2.2). Catalysed by nitrite reductase (cytochrome c-552): nrfA (PZ638_05735).

[Further reactions]
- Acetyl-CoA <=> Malonyl-CoA. ATP + Acetyl-CoA + HCO3- <=> ADP + Orthophosphate + Malonyl-CoA (R00742, EC 6.4.1.2). Catalysed by acetyl-CoA carboxylase, biotin carboxylase subunit: accC (PZ638_17105); acetyl-CoA carboxylase carboxyl transferase subunit alpha: accA (PZ638_10865), accA (PZ638_15845); acetyl-CoA carboxylase carboxyl transferase subunit beta: accD (PZ638_08035); acetyl-CoA carboxylase biotin carboxyl carrier protein: accB (PZ638_17100); acetyl-CoA/propionyl-CoA/long-chain acyl-CoA carboxylase, biotin carboxylase, biotin carboxyl carrier protein: PZ638_08395.
- 3-Hydroxypropionyl-CoA <=> Propenoyl-CoA. 3-Hydroxypropionyl-CoA <=> Propenoyl-CoA + H2O (R03045, EC 4.2.1.17). Catalysed by enoyl-CoA hydratase: paaF; 3-hydroxyacyl-CoA dehydrogenase / enoyl-CoA hydratase / 3-hydroxybutyryl-CoA epimerase: fadJ; 3-hydroxyacyl-CoA dehydrogenase / enoyl-CoA hydratase / 3-hydroxybutyryl-CoA epimerase / enoyl-CoA isomerase: fadB.
- Propenoyl-CoA <=> Propanoyl-CoA. Propanoyl-CoA + NADP+ <=> Propenoyl-CoA + NADPH + H+ (R00919, EC 1.3.1.-). Catalysed by acrylyl-CoA reductase (NADPH): PZ638_17090.
- Propanoyl-CoA <=> (S)-Methylmalonyl-CoA. ATP + Propanoyl-CoA + HCO3- <=> ADP + Orthophosphate + (S)-Methylmalonyl-CoA (R01859, EC 6.4.1.3). Catalysed by acetyl-CoA/propionyl-CoA/long-chain acyl-CoA carboxylase, biotin carboxylase, biotin carboxyl carrier protein: PZ638_08395.
- Crotonoyl-CoA <=> (S)-3-Hydroxybutanoyl-CoA. (S)-3-Hydroxybutanoyl-CoA <=> Crotonoyl-CoA + H2O (R03026, EC 4.2.1.17). Catalysed by enoyl-CoA hydratase: paaF; 3-hydroxyacyl-CoA dehydrogenase / enoyl-CoA hydratase / 3-hydroxybutyryl-CoA epimerase: fadJ; 3-hydroxyacyl-CoA dehydrogenase / enoyl-CoA hydratase / 3-hydroxybutyryl-CoA epimerase / enoyl-CoA isomerase: fadB.
- (S)-3-Hydroxybutanoyl-CoA <=> Acetoacetyl-CoA. (S)-3-Hydroxybutanoyl-CoA + NAD+ <=> Acetoacetyl-CoA + NADH + H+ (R01975, EC 1.1.1.35). Catalysed by 3-hydroxyacyl-CoA dehydrogenase / enoyl-CoA hydratase / 3-hydroxybutyryl-CoA epimerase: fadJ; 3-hydroxyacyl-CoA dehydrogenase / enoyl-CoA hydratase / 3-hydroxybutyryl-CoA epimerase / enoyl-CoA isomerase: fadB.
- Acetoacetyl-CoA <=> Acetyl-CoA. 2 Acetyl-CoA <=> CoA + Acetoacetyl-CoA (R00238, EC 2.3.1.16, 2.3.1.9). Catalysed by acetyl-CoA C-acetyltransferase: PZ638_18195; acetyl-CoA acyltransferase: fadA, fadI.
- Acetaldehyde <=> Acetyl-CoA. Acetaldehyde + CoA + NAD+ <=> Acetyl-CoA + NADH + H+ (R00228, EC 1.2.1.10). Catalysed by acetaldehyde dehydrogenase (acetylating): PZ638_17680; acetaldehyde dehydrogenase / alcohol dehydrogenase: adhE (PZ638_10210).
- Oxaloacetate + Acetyl-CoA <=> Citrate. Citrate + CoA <=> Acetyl-CoA + H2O + Oxaloacetate (R00351, EC 2.3.3.1, 2.3.3.5). Catalysed by citrate synthase: PZ638_15285; 2-methylcitrate synthase: prpC.
- Isocitrate <=> Oxalosuccinate. Isocitrate + NADP+ <=> Oxalosuccinate + NADPH + H+ (R01899, EC 1.1.1.42). Catalysed by isocitrate dehydrogenase: icd.
- Oxalosuccinate <=> 2-Oxoglutarate. Oxalosuccinate <=> 2-Oxoglutarate + CO2 (R00268, EC 1.1.1.42). Catalysed by isocitrate dehydrogenase: icd.
- 2-Oxoglutarate <=> L-Glutamate. L-Glutamate + NADP+ + H2O <=> 2-Oxoglutarate + Ammonia + NADPH + H+ (R00248, EC 1.4.1.13, 1.4.1.4). Catalysed by glutamate dehydrogenase (NADP+): gdhA (PZ638_00510); glutamate synthase (NADPH) small chain: PZ638_16880.
- 5-Oxopentanoate <=> Glutarate. 5-Oxopentanoate + NAD+ + H2O <=> Glutarate + NADH + H+ (R02401, EC 1.2.1.20). Catalysed by succinate-semialdehyde dehydrogenase / glutarate-semialdehyde dehydrogenase: PZ638_02935, PZ638_03980.
- L-Lysine <=> D-Lysine (R00460, EC 5.1.1.10). Catalysed by amino-acid racemase: PZ638_12085; amino-acid racemase: alr (PZ638_09915).
- (R)-2-Hydroxyglutarate <=> 2-Oxoglutarate (R13036, EC 1.1.-.-). Catalysed by (R)-2-hydroxyglutarate dehydrogenase: PZ638_12370.
- trans-Cinnamate <=> cis-3-(3-Carboxyethenyl)-3,5-cyclohexadiene-1,2-diol. trans-Cinnamate + Oxygen + NADH + H+ <=> cis-3-(3-Carboxyethenyl)-3,5-cyclohexadiene-1,2-diol + NAD+ (R06783, EC 1.14.12.19). Catalysed by 3-phenylpropionate/trans-cinnamate dioxygenase ferredoxin reductase component: PZ638_16585.
- Acetate <=> Acetyl-CoA. ATP + Acetate + CoA <=> AMP + Diphosphate + Acetyl-CoA (R00235, EC 6.2.1.1). Catalysed by acetyl-CoA synthetase: acs (PZ638_00350).
- 10-Formyltetrahydrofolate <=> 5,10-Methenyltetrahydrofolate. 5,10-Methenyltetrahydrofolate + H2O <=> 10-Formyltetrahydrofolate + H+ (R01655, EC 3.5.4.9). Catalysed by methylenetetrahydrofolate dehydrogenase (NADP+) / methenyltetrahydrofolate cyclohydrolase: folD (PZ638_05405).
- 5,10-Methenyltetrahydrofolate <=> 5,10-Methylenetetrahydrofolate. 5,10-Methylenetetrahydrofolate + NADP+ <=> 5,10-Methenyltetrahydrofolate + NADPH (R01220, EC 1.5.1.5). Catalysed by methylenetetrahydrofolate dehydrogenase (NADP+) / methenyltetrahydrofolate cyclohydrolase: folD.
- 5,10-Methylenetetrahydrofolate <=> 5-Methyltetrahydrofolate. 5-Methyltetrahydrofolate + NAD+ <=> 5,10-Methylenetetrahydrofolate + NADH + H+ (R07168, EC 1.5.1.54). Catalysed by methylenetetrahydrofolate reductase (NADH): metF (PZ638_20085).
- Nicotinate <=> 6-Hydroxynicotinate. Nicotinate + H2O + 2 Ferricytochrome <=> 6-Hydroxynicotinate + 2 Ferrocytochrome + 2 H+ (R09473, EC 1.17.2.1). Catalysed by nicotinate dehydrogenase subunit A: PZ638_04745; nicotinate dehydrogenase subunit B: PZ638_04740.
- Maleic acid <=> Fumarate (R01087, EC 5.2.1.1). Catalysed by maleate isomerase: PZ638_02325.
- (2R)-3-Sulfolactate <=> 3-Sulfopyruvate. (2R)-3-Sulfolactate + NAD+ <=> 3-Sulfopyruvate + NADH + H+ (R07136, EC 1.1.1.37). Catalysed by malate dehydrogenase: mdh.
- L-Aspartate <=> 4-Phospho-L-aspartate. ATP + L-Aspartate <=> ADP + 4-Phospho-L-aspartate (R00480, EC 2.7.2.4). Catalysed by aspartate kinase: lysC (PZ638_01975); bifunctional aspartokinase / homoserine dehydrogenase 1: thrA (PZ638_03125); bifunctional aspartokinase / homoserine dehydrogenase 2: PZ638_20105.
- 4-Phospho-L-aspartate <=> L-Aspartate 4-semialdehyde. L-Aspartate 4-semialdehyde + Orthophosphate + NADP+ <=> 4-Phospho-L-aspartate + NADPH + H+ (R02291, EC 1.2.1.11). Catalysed by aspartate-semialdehyde dehydrogenase: asd (PZ638_00040).
- 3-Oxopropanoate <=> Acetyl-CoA. 3-Oxopropanoate + CoA + NAD+ <=> Acetyl-CoA + CO2 + NADH + H+ (R00705, EC 1.2.1.18, 1.2.1.27). Catalysed by malonate-semialdehyde dehydrogenase (acetylating) / methylmalonate-semialdehyde dehydrogenase: PZ638_05840.
- 3-Oxopropanoate <=> Acetyl-CoA. 3-Oxopropanoate + CoA + NADP+ <=> Acetyl-CoA + CO2 + NADPH + H+ (R00706, EC 1.2.1.18). Catalysed by malonate-semialdehyde dehydrogenase (acetylating) / methylmalonate-semialdehyde dehydrogenase: PZ638_05840.
- D-Fructose 6-phosphate <=> D-Fructose 1,6-bisphosphate. ATP + D-Fructose 6-phosphate <=> ADP + D-Fructose 1,6-bisphosphate (R00756, EC 2.7.1.11). Catalysed by 6-phosphofructokinase 1: pfkA (PZ638_20230).
- Oxaloacetate <=> Phosphoenolpyruvate. ATP + Oxaloacetate <=> ADP + Phosphoenolpyruvate + CO2 (R00341, EC 4.1.1.49). Catalysed by phosphoenolpyruvate carboxykinase (ATP): pckA (PZ638_00480).
